Pseudogracilibacillus_sp_MAG_01_testmultiplegenomes (TheMEMOLab/SalmonMicrobialGenomeAtlas_SMGA): Exchange/demand reaction
Organism: an organism or community that the file does not name
88 reactions.
The model file names no subsystems; reactions are grouped by the subsystem or pathway that their identifiers have in BiGG, VMH, KEGG or MetaCyc, so a group may be only a fragment of its pathway.

1. DM_atp_c_
   ATP + H2O => H+ + ADP + Phosphate  (cytosol)

Boundary reactions, extracellular space, both ways: 1,2-Diacyl-sn-glycerol (dioctadecanoyl, n-C18:0); 26dap_M; 4-Hydroxybenzoate; Acetate; Adenosylcobalamin; L-Alanine; S-Adenosyl-L-methionine; AMP; D Arabinose; L-Arginine; ARSENOBETAINE C5H11AsO2; L-Asparagine; Arsenite; L-Aspartate; Biotin; Calcium; Cob(I)alamin; Cob II alamin C62H88CoN13O14P; Cadmium; Chloride; CMP; CO2; Coenzyme A; Co2+; ctbt; Copper; L-Cysteine; DATP; Deoxycytidine; DTTP; Ethanol; Iron (Fe3+); Folate; Fumarate; butb; D-Glucose; L-Glutamine; L-Glutamate; Glycine; Glycine betaine; glycys; GTP; H+; Hydrogen; H2O; Mercury charged 2; L-Histidine; L-Isoleucine; Potassium; L-Leucine; L-Lysine; Methanol; D-Methionine; L-Methionine; L-methionine-R-sulfoxide; L-Methionine Sulfoxide; Magnesium; Manganese; Sodium; Nicotinate; Nicotinamide adenine dinucleotide phosphate; Ammonium; Nickel; O2; Pb; L-Phenylalanine; Protoheme; Phosphate; pnto_R; Diphosphate; L-Proline; Putrescine; Pyridoxal; Riboflavin; L-Serine; Shikimate; Sulfate; Spermidine; Succinate; Thiamin; L-Threonine; L-Tryptophan; L-Tyrosine; L-Valine; Xanthine; Zinc.

Boundary reactions, cytosol, both ways: Biomass: total.